Gut microbiome atlas model msp_0546: Glycerophospholipid metabolism
Organism: [Clostridium] sp. CAG:245 & CIM:MAG 941 (metagenomic species pangenome msp_0546)
8 reactions.
The model file names no subsystems; reactions are grouped by the subsystem or pathway that their identifiers have in BiGG, VMH, KEGG or MetaCyc, so a group may be only a fragment of its pathway.

1. sn-Glycerol-3-phosphate:NAD+ 2-oxidoreductase, EC 1.1.1.8, 1.1.1.94, 1.1.1.261
   NADH + H+ + Glycerone-phosphate -> NAD + Glycerol-3-phosphate  (cytosol)

2. CTP:sn-glycerol-3-phosphate cytidylyltransferase, EC 2.7.7.39
   CTP + Glycerol-3-phosphate <-> PPi + CDPglycerol  (cytosol)

3. sn-Glycero-3-phosphocholine glycerophosphohydrolase, EC 3.1.4.2, 3.1.4.46
   H2O + Glycerophosphocholine -> Glycerol-3-phosphate + Choline  (cytosol)

4. sn-Glycero-3-phosphoethanolamine glycerophosphohydrolase, EC 3.1.4.2, 3.1.4.46
   H2O + Glycerophosphoethanolamine -> Glycerol-3-phosphate + Aminoethanol  (cytosol)

5. CTP:choline-phosphate cytidylyltransferase, EC 2.7.7.15
   CTP + Phosphocholine <-> PPi + CDPcholine  (cytosol)

6. CTP:phosphatidate cytidyltransferase, EC 2.7.7.41
   CTP + 1,2-diacyl-sn-glycerol 3-phosphate <-> PPi + CDP-diacylglycerol  (cytosol)

7. rxn06081, EC 2.7.8.-
   CDP-diacylglycerol + Phosphatidylglycerol -> CMP + Cardiolipin  (cytosol)

8. cardiolipin synthase, EC 2.7.8.-
   2 Phosphatidylglycerol <-> Glycerol + Cardiolipin  (cytosol)